One subsystem of AGORA 1.03 Streptococcus uberis 0140J, a genome-scale metabolic model of Streptococcus uberis 0140J: 10 reactions.

1. S-adenosylmethione:2-demthylmenaquinone methyltransferase (menaquinone 8)
   2-Demethylmenaquinone 8 + S-Adenosyl-L-methionine ⇌ S-Adenosyl-L-homocysteine + H+ + Menaquinone 8  (cytosol)

2. Chorismate pyruvate lyase, EC 4.1.3.40
   chorismate → 4-hydroxybenzoate + pyruvate  (cytosol)

3. Hydroxybenzoate octaprenyltransferase, EC 2.5.1.39
   4-hydroxybenzoate + all-trans-Octaprenyl diphosphate → 3-Octaprenyl-4-hydroxybenzoate + Diphosphate  (cytosol)

4. Octaprenyl-hydroxybenzoate decarboxylase, EC 4.1.1.98
   3-Octaprenyl-4-hydroxybenzoate + H+ → 2-Octaprenylphenol + CO2  (cytosol)

5. 2-Octaprenylphenol hydroxylase (anaerobic)
   2-Octaprenylphenol + 2 ATP + 3 H2O + NAD+ → 2-Octaprenyl-6-hydroxyphenol + 2 ADP + 3 H+ + NADH + 2 phosphate  (cytosol)

6. 2-octaprenyl-6-hydroxyphenol methylase, EC 2.1.1.222
   2-Octaprenyl-6-hydroxyphenol + S-Adenosyl-L-methionine → 2-Octaprenyl-6-methoxyphenol + S-Adenosyl-L-homocysteine + H+  (cytosol)

7. 2-octaprenyl-6-methoxyphenol hydroxylase (anaerobic)
   2-Octaprenyl-6-methoxyphenol + 2 ATP + 3 H2O + NAD+ → 2-Octaprenyl-6-methoxy-1,4-benzoquinol + 2 ADP + 3 H+ + NADH + 2 phosphate  (cytosol)

8. 2-Octaprenyl-6-methoxy-benzoquinol methylase, EC 2.1.1.201
   2-Octaprenyl-6-methoxy-1,4-benzoquinol + S-Adenosyl-L-methionine → 2-Octaprenyl-3-methyl-6-methoxy- 1,4-benzoquinol + S-Adenosyl-L-homocysteine + H+  (cytosol)

9. 2-Octaprenyl-3-methyl-6-methoxy-1,4-benzoquinol hydroxylase (anaerobic)
   2-Octaprenyl-3-methyl-6-methoxy- 1,4-benzoquinol + 2 ATP + 3 H2O + NAD+ → 2-Octaprenyl-3-methyl-5-hydroxy-6-methoxy-1,4-benzoquinol + 2 ADP + 3 H+ + NADH + 2 phosphate  (cytosol)

10. 3-Dimethylubiquinonol 3-methyltransferase, EC 2.1.1.64
   2-Octaprenyl-3-methyl-5-hydroxy-6-methoxy-1,4-benzoquinol + S-Adenosyl-L-methionine → S-Adenosyl-L-homocysteine + H+ + Ubiquinol-8  (cytosol)

Subsystem: Ubiquinone and other terpenoid-quinone biosynthesis